AGORA2 Enterococcus faecalis TR161: Peptide metabolism
Organism: Enterococcus faecalis TR161
18 reactions and 2 genes.

- L-alanyl-L-aspartate + H2O <-> L-alanine + L-aspartate in the cytosol. Hydrolysis of L-alanyl-L-aspartate (EC 3.4.11.23), encoded by WQ5_RS13085 or WQ5_RS07095.
- L-alanyl-L-glutamine + H2O <-> L-alanine + L-glutamine in the cytosol. Hydrolysis of L-alanyl-L-glutamine (EC 3.4.11.23), encoded by WQ5_RS13085 or WQ5_RS07095.
- L-alanyl-L-glutamate + H2O <-> L-alanine + L-glutamate in the cytosol. Hydrolysis of L-alanyl-L-glutamate (EC 3.4.11.23), encoded by WQ5_RS13085 or WQ5_RS07095.
- L-alanylglycine + H2O <-> L-alanine + Glycine in the cytosol. Hydrolysis of L-alanylglycine (EC 3.4.11.23), encoded by WQ5_RS13085 or WQ5_RS07095.
- L-alanyl-L-histidine + H2O <-> L-alanine + L-histidine in the cytosol. Hydrolysis of L-alanyl-L-histidine (EC 3.4.11.23), encoded by WQ5_RS13085 or WQ5_RS07095.
- L-alanyl-L-leucine + H2O <-> L-alanine + L-leucine in the cytosol. Hydrolysis of L-alanyl-L-leucine (EC 3.4.11.23), encoded by WQ5_RS13085 or WQ5_RS07095.
- L-alanyl-L-threonine + H2O <-> L-alanine + L-threonine in the cytosol. Hydrolysis of L-alanyl-L-threonine (EC 3.4.11.23), encoded by WQ5_RS13085 or WQ5_RS07095.
- H2O + L-methionyl-L-alanine <-> L-alanine + L-methionine in the cytosol. Hydrolysis of L-methionyl-L-alanine (EC 3.4.11.23), encoded by WQ5_RS13085 or WQ5_RS07095.
- Glycyl-L-methionine + H2O <-> Glycine + L-methionine in the cytosol. Hydrolysis of Glycyl-L-methionine (EC 3.4.11.23), encoded by WQ5_RS13085 or WQ5_RS07095.
- Glycyl-L-asparagine + H2O <-> L-asparagine + Glycine in the cytosol. Hydrolysis of Glycyl-L-asparagine (EC 3.4.11.23), encoded by WQ5_RS13085 or WQ5_RS07095.
- Glycyl-L-aspartate + H2O <-> L-aspartate + Glycine in the cytosol. Hydrolysis of Glycyl-L-aspartate (EC 3.4.11.23), encoded by WQ5_RS13085 or WQ5_RS07095.
- Glycyl-L-glutamine + H2O <-> L-glutamine + Glycine in the cytosol. Hydrolysis of Glycyl-L-glutamine (EC 3.4.11.23), encoded by WQ5_RS13085 or WQ5_RS07095.
- Glycyl-L-glutamate + H2O <-> L-glutamate + Glycine in the cytosol. Hydrolysis of Glycyl-L-glutamate (EC 3.4.11.23), encoded by WQ5_RS13085 or WQ5_RS07095.
- Glycylleucine + H2O <-> Glycine + L-leucine in the cytosol. Hydrolysis of Glycylleucine (EC 3.4.11.2), encoded by WQ5_RS13085 or WQ5_RS07095.
- Glycylphenylalanine + H2O <-> Glycine + L-phenylalanine in the cytosol. Hydrolysis of Glycylphenylalanine (EC 3.4.11.2), encoded by WQ5_RS13085 or WQ5_RS07095.
- Glycylproline + H2O <-> Glycine + L-proline in the cytosol. Hydrolysis of Prolylglycine (EC 3.4.13.18), encoded by WQ5_RS13085 or WQ5_RS07095.
- Glycyl-L-tyrosine + H2O <-> Glycine + L-tyrosine in the cytosol. Hydrolysis of Glycyl-L-tyrosine (EC 3.4.11.23), encoded by WQ5_RS13085 or WQ5_RS07095.
- Gly-Cys + H2O -> L-cysteine + Glycine in the cytosol. Gly-Cys aminopeptidase, encoded by WQ5_RS13085 or WQ5_RS07095.